Organism: Homo sapiens

Associated metabolites:
TG(16:1(9Z)/20:4(8Z,11Z,14Z,17Z)/22:4(7Z,10Z,13Z,16Z)) (PMID 22342675); TG(16:1(9Z)/20:4(8Z,11Z,14Z,17Z)/22:5(4Z,7Z,10Z,13Z,16Z)) (PMID 22342675); TG(16:1(9Z)/20:4(8Z,11Z,14Z,17Z)/18:3(9Z,12Z,15Z)) (PMID 22342675); TG(16:1(9Z)/20:4(8Z,11Z,14Z,17Z)/18:4(6Z,9Z,12Z,15Z)) (PMID 22342675); TG(16:1(9Z)/20:4(8Z,11Z,14Z,17Z)/20:4(8Z,11Z,14Z,17Z)) (PMID 22342675); TG(16:1(9Z)/20:4(8Z,11Z,14Z,17Z)/20:5(5Z,8Z,11Z,14Z,17Z)) (PMID 22342675); TG(16:1(9Z)/20:4(8Z,11Z,14Z,17Z)/22:5(7Z,10Z,13Z,16Z,19Z)) (PMID 22342675); TG(16:1(9Z)/20:4(8Z,11Z,14Z,17Z)/22:6(4Z,7Z,10Z,13Z,16Z,19Z)) (PMID 22342675); TG(16:1(9Z)/20:4(8Z,11Z,14Z,17Z)/O-18:0) (PMID 22342675); TG(16:1(9Z)/20:5(5Z,8Z,11Z,14Z,17Z)/16:1(9Z)) (PMID 22342675); TG(16:1(9Z)/20:5(5Z,8Z,11Z,14Z,17Z)/18:1(11Z)) (PMID 22342675); TG(16:1(9Z)/20:5(5Z,8Z,11Z,14Z,17Z)/18:1(9Z)) (PMID 22342675); TG(16:1(9Z)/20:5(5Z,8Z,11Z,14Z,17Z)/20:1(11Z)) (PMID 22342675); TG(16:1(9Z)/20:5(5Z,8Z,11Z,14Z,17Z)/20:3(5Z,8Z,11Z)) (PMID 22342675); TG(16:1(9Z)/20:5(5Z,8Z,11Z,14Z,17Z)/22:1(13Z)) (PMID 22342675); TG(16:1(9Z)/20:5(5Z,8Z,11Z,14Z,17Z)/24:1(15Z)) (PMID 22342675); TG(16:1(9Z)/20:5(5Z,8Z,11Z,14Z,17Z)/18:2(9Z,12Z)) (PMID 22342675); TG(16:1(9Z)/20:5(5Z,8Z,11Z,14Z,17Z)/18:3(6Z,9Z,12Z)) (PMID 22342675); TG(16:1(9Z)/20:5(5Z,8Z,11Z,14Z,17Z)/20:2n6) (PMID 22342675); TG(16:1(9Z)/20:5(5Z,8Z,11Z,14Z,17Z)/20:3n6) (PMID 22342675); TG(16:1(9Z)/20:5(5Z,8Z,11Z,14Z,17Z)/20:4(5Z,8Z,11Z,14Z)) (PMID 22342675); TG(16:1(9Z)/20:5(5Z,8Z,11Z,14Z,17Z)/22:2(13Z,16Z)) (PMID 22342675); TG(16:1(9Z)/20:5(5Z,8Z,11Z,14Z,17Z)/22:4(7Z,10Z,13Z,16Z)) (PMID 22342675); TG(16:1(9Z)/20:5(5Z,8Z,11Z,14Z,17Z)/22:5(4Z,7Z,10Z,13Z,16Z)) (PMID 22342675); TG(16:1(9Z)/20:5(5Z,8Z,11Z,14Z,17Z)/18:3(9Z,12Z,15Z)) (PMID 22342675); TG(16:1(9Z)/20:5(5Z,8Z,11Z,14Z,17Z)/18:4(6Z,9Z,12Z,15Z)) (PMID 22342675); TG(16:1(9Z)/20:5(5Z,8Z,11Z,14Z,17Z)/20:4(8Z,11Z,14Z,17Z)) (PMID 22342675); TG(16:1(9Z)/20:5(5Z,8Z,11Z,14Z,17Z)/20:5(5Z,8Z,11Z,14Z,17Z)) (PMID 22342675); TG(16:1(9Z)/20:5(5Z,8Z,11Z,14Z,17Z)/22:5(7Z,10Z,13Z,16Z,19Z)) (PMID 22342675); TG(16:1(9Z)/20:5(5Z,8Z,11Z,14Z,17Z)/22:6(4Z,7Z,10Z,13Z,16Z,19Z)) (PMID 22342675); TG(16:1(9Z)/20:5(5Z,8Z,11Z,14Z,17Z)/O-18:0) (PMID 22342675); TG(16:1(9Z)/22:5(7Z,10Z,13Z,16Z,19Z)/16:1(9Z)) (PMID 22342675); TG(16:1(9Z)/22:5(7Z,10Z,13Z,16Z,19Z)/18:1(11Z)) (PMID 22342675); TG(16:1(9Z)/22:5(7Z,10Z,13Z,16Z,19Z)/18:1(9Z)) (PMID 22342675); TG(16:1(9Z)/22:5(7Z,10Z,13Z,16Z,19Z)/20:1(11Z)) (PMID 22342675); TG(16:1(9Z)/22:5(7Z,10Z,13Z,16Z,19Z)/20:3(5Z,8Z,11Z)) (PMID 22342675); TG(16:1(9Z)/22:5(7Z,10Z,13Z,16Z,19Z)/22:1(13Z)) (PMID 22342675); TG(16:1(9Z)/22:5(7Z,10Z,13Z,16Z,19Z)/24:1(15Z)) (PMID 22342675); TG(16:1(9Z)/22:5(7Z,10Z,13Z,16Z,19Z)/18:2(9Z,12Z)) (PMID 22342675); TG(16:1(9Z)/22:5(7Z,10Z,13Z,16Z,19Z)/18:3(6Z,9Z,12Z)) (PMID 22342675); TG(16:1(9Z)/22:5(7Z,10Z,13Z,16Z,19Z)/20:2n6) (PMID 22342675); TG(16:1(9Z)/22:5(7Z,10Z,13Z,16Z,19Z)/20:3n6) (PMID 22342675); TG(16:1(9Z)/22:5(7Z,10Z,13Z,16Z,19Z)/20:4(5Z,8Z,11Z,14Z)) (PMID 22342675); TG(16:1(9Z)/22:5(7Z,10Z,13Z,16Z,19Z)/22:2(13Z,16Z)) (PMID 22342675); TG(16:1(9Z)/22:5(7Z,10Z,13Z,16Z,19Z)/22:4(7Z,10Z,13Z,16Z)) (PMID 22342675); TG(16:1(9Z)/22:5(7Z,10Z,13Z,16Z,19Z)/22:5(4Z,7Z,10Z,13Z,16Z)) (PMID 22342675); TG(16:1(9Z)/22:5(7Z,10Z,13Z,16Z,19Z)/18:3(9Z,12Z,15Z)) (PMID 22342675); TG(16:1(9Z)/22:5(7Z,10Z,13Z,16Z,19Z)/18:4(6Z,9Z,12Z,15Z)) (PMID 22342675); TG(16:1(9Z)/22:5(7Z,10Z,13Z,16Z,19Z)/20:4(8Z,11Z,14Z,17Z)) (PMID 22342675); TG(16:1(9Z)/22:5(7Z,10Z,13Z,16Z,19Z)/20:5(5Z,8Z,11Z,14Z,17Z)) (PMID 22342675); TG(16:1(9Z)/22:5(7Z,10Z,13Z,16Z,19Z)/22:5(7Z,10Z,13Z,16Z,19Z)) (PMID 22342675); TG(16:1(9Z)/22:5(7Z,10Z,13Z,16Z,19Z)/22:6(4Z,7Z,10Z,13Z,16Z,19Z)) (PMID 22342675); TG(16:1(9Z)/22:5(7Z,10Z,13Z,16Z,19Z)/O-18:0) (PMID 22342675); TG(16:1(9Z)/22:6(4Z,7Z,10Z,13Z,16Z,19Z)/16:1(9Z)) (PMID 22342675); TG(16:1(9Z)/22:6(4Z,7Z,10Z,13Z,16Z,19Z)/18:1(11Z)) (PMID 22342675); TG(16:1(9Z)/22:6(4Z,7Z,10Z,13Z,16Z,19Z)/18:1(9Z)) (PMID 22342675); TG(16:1(9Z)/22:6(4Z,7Z,10Z,13Z,16Z,19Z)/20:1(11Z)) (PMID 22342675); TG(16:1(9Z)/22:6(4Z,7Z,10Z,13Z,16Z,19Z)/20:3(5Z,8Z,11Z)) (PMID 22342675); TG(16:1(9Z)/22:6(4Z,7Z,10Z,13Z,16Z,19Z)/22:1(13Z)) (PMID 22342675); TG(16:1(9Z)/22:6(4Z,7Z,10Z,13Z,16Z,19Z)/24:1(15Z)) (PMID 22342675); TG(16:1(9Z)/22:6(4Z,7Z,10Z,13Z,16Z,19Z)/18:2(9Z,12Z)) (PMID 22342675); TG(16:1(9Z)/22:6(4Z,7Z,10Z,13Z,16Z,19Z)/18:3(6Z,9Z,12Z)) (PMID 22342675); TG(16:1(9Z)/22:6(4Z,7Z,10Z,13Z,16Z,19Z)/20:2n6) (PMID 22342675); TG(16:1(9Z)/22:6(4Z,7Z,10Z,13Z,16Z,19Z)/20:3n6) (PMID 22342675); TG(16:1(9Z)/22:6(4Z,7Z,10Z,13Z,16Z,19Z)/20:4(5Z,8Z,11Z,14Z)) (PMID 22342675); TG(16:1(9Z)/22:6(4Z,7Z,10Z,13Z,16Z,19Z)/22:2(13Z,16Z)) (PMID 22342675); TG(16:1(9Z)/22:6(4Z,7Z,10Z,13Z,16Z,19Z)/22:4(7Z,10Z,13Z,16Z)) (PMID 22342675); TG(16:1(9Z)/22:6(4Z,7Z,10Z,13Z,16Z,19Z)/22:5(4Z,7Z,10Z,13Z,16Z)) (PMID 22342675); TG(16:1(9Z)/22:6(4Z,7Z,10Z,13Z,16Z,19Z)/18:3(9Z,12Z,15Z)) (PMID 22342675); TG(16:1(9Z)/22:6(4Z,7Z,10Z,13Z,16Z,19Z)/18:4(6Z,9Z,12Z,15Z)) (PMID 22342675); TG(16:1(9Z)/22:6(4Z,7Z,10Z,13Z,16Z,19Z)/20:4(8Z,11Z,14Z,17Z)) (PMID 22342675); TG(16:1(9Z)/22:6(4Z,7Z,10Z,13Z,16Z,19Z)/20:5(5Z,8Z,11Z,14Z,17Z)) (PMID 22342675); TG(16:1(9Z)/22:6(4Z,7Z,10Z,13Z,16Z,19Z)/22:5(7Z,10Z,13Z,16Z,19Z)) (PMID 22342675); TG(16:1(9Z)/22:6(4Z,7Z,10Z,13Z,16Z,19Z)/22:6(4Z,7Z,10Z,13Z,16Z,19Z)) (PMID 22342675); TG(16:1(9Z)/22:6(4Z,7Z,10Z,13Z,16Z,19Z)/O-18:0) (PMID 22342675); TG(16:1(9Z)/O-18:0/16:1(9Z)) (PMID 22342675); TG(16:1(9Z)/O-18:0/18:1(11Z)) (PMID 22342675); TG(16:1(9Z)/O-18:0/18:1(9Z)) (PMID 22342675); TG(16:1(9Z)/O-18:0/20:1(11Z)) (PMID 22342675); TG(16:1(9Z)/O-18:0/20:3(5Z,8Z,11Z)) (PMID 22342675); TG(16:1(9Z)/O-18:0/22:1(13Z)) (PMID 22342675); TG(16:1(9Z)/O-18:0/24:1(15Z)) (PMID 22342675); TG(16:1(9Z)/O-18:0/18:2(9Z,12Z)) (PMID 22342675); TG(16:1(9Z)/O-18:0/18:3(6Z,9Z,12Z)) (PMID 22342675); TG(16:1(9Z)/O-18:0/20:2n6) (PMID 22342675); TG(16:1(9Z)/O-18:0/20:3n6) (PMID 22342675); TG(16:1(9Z)/O-18:0/20:4(5Z,8Z,11Z,14Z)) (PMID 22342675); TG(16:1(9Z)/O-18:0/22:2(13Z,16Z)) (PMID 22342675); TG(16:1(9Z)/O-18:0/22:4(7Z,10Z,13Z,16Z)) (PMID 22342675); TG(16:1(9Z)/O-18:0/22:5(4Z,7Z,10Z,13Z,16Z)) (PMID 22342675); TG(16:1(9Z)/O-18:0/18:3(9Z,12Z,15Z)) (PMID 22342675); TG(16:1(9Z)/O-18:0/18:4(6Z,9Z,12Z,15Z)) (PMID 22342675); TG(16:1(9Z)/O-18:0/20:4(8Z,11Z,14Z,17Z)) (PMID 22342675); TG(16:1(9Z)/O-18:0/20:5(5Z,8Z,11Z,14Z,17Z)) (PMID 22342675); TG(16:1(9Z)/O-18:0/22:5(7Z,10Z,13Z,16Z,19Z)) (PMID 22342675); TG(16:1(9Z)/O-18:0/22:6(4Z,7Z,10Z,13Z,16Z,19Z)) (PMID 22342675); TG(18:1(11Z)/14:0/20:1(11Z)) (PMID 22342675); TG(18:1(11Z)/14:0/20:3(5Z,8Z,11Z)) (PMID 22342675); TG(18:1(11Z)/14:0/22:1(13Z)) (PMID 22342675); TG(18:1(11Z)/14:0/24:1(15Z)) (PMID 22342675); TG(18:1(11Z)/14:0/18:3(6Z,9Z,12Z)) (PMID 22342675); TG(18:1(11Z)/14:0/20:2n6) (PMID 22342675); TG(18:1(11Z)/14:0/20:3n6) (PMID 22342675); TG(18:1(11Z)/14:0/20:4(5Z,8Z,11Z,14Z)) (PMID 22342675); TG(18:1(11Z)/14:0/22:2(13Z,16Z)) (PMID 22342675); TG(18:1(11Z)/14:0/22:4(7Z,10Z,13Z,16Z)) (PMID 22342675); TG(18:1(11Z)/14:0/22:5(4Z,7Z,10Z,13Z,16Z)) (PMID 22342675); TG(18:1(11Z)/14:0/18:3(9Z,12Z,15Z)) (PMID 22342675); TG(18:1(11Z)/14:0/18:4(6Z,9Z,12Z,15Z)) (PMID 22342675); TG(18:1(11Z)/14:0/20:4(8Z,11Z,14Z,17Z)) (PMID 22342675); TG(18:1(11Z)/14:0/20:5(5Z,8Z,11Z,14Z,17Z)) (PMID 22342675); TG(18:1(11Z)/14:0/22:5(7Z,10Z,13Z,16Z,19Z)) (PMID 22342675); TG(18:1(11Z)/14:0/22:6(4Z,7Z,10Z,13Z,16Z,19Z)) (PMID 22342675); TG(18:1(11Z)/14:0/O-18:0) (PMID 22342675); TG(18:1(11Z)/15:0/18:1(11Z)) (PMID 22342675); TG(18:1(11Z)/15:0/18:1(9Z)) (PMID 22342675); TG(18:1(11Z)/15:0/20:1(11Z)) (PMID 22342675); TG(18:1(11Z)/15:0/20:3(5Z,8Z,11Z)) (PMID 22342675); TG(18:1(11Z)/15:0/22:1(13Z)) (PMID 22342675); TG(18:1(11Z)/15:0/24:1(15Z)) (PMID 22342675); TG(18:1(11Z)/15:0/18:2(9Z,12Z)) (PMID 22342675); TG(18:1(11Z)/15:0/18:3(6Z,9Z,12Z)) (PMID 22342675); TG(18:1(11Z)/15:0/20:2n6) (PMID 22342675); TG(18:1(11Z)/15:0/20:3n6) (PMID 22342675); TG(18:1(11Z)/15:0/20:4(5Z,8Z,11Z,14Z)) (PMID 22342675); TG(18:1(11Z)/15:0/22:2(13Z,16Z)) (PMID 22342675); TG(18:1(11Z)/15:0/22:4(7Z,10Z,13Z,16Z)) (PMID 22342675); TG(18:1(11Z)/15:0/22:5(4Z,7Z,10Z,13Z,16Z)) (PMID 22342675); TG(18:1(11Z)/15:0/18:3(9Z,12Z,15Z)) (PMID 22342675); TG(18:1(11Z)/15:0/18:4(6Z,9Z,12Z,15Z)) (PMID 22342675); TG(18:1(11Z)/15:0/20:4(8Z,11Z,14Z,17Z)) (PMID 22342675); TG(18:1(11Z)/15:0/20:5(5Z,8Z,11Z,14Z,17Z)) (PMID 22342675); TG(18:1(11Z)/15:0/22:5(7Z,10Z,13Z,16Z,19Z)) (PMID 22342675); TG(18:1(11Z)/15:0/22:6(4Z,7Z,10Z,13Z,16Z,19Z)) (PMID 22342675); TG(18:1(11Z)/15:0/O-18:0) (PMID 22342675); TG(18:1(11Z)/16:0/20:1(11Z)) (PMID 22342675); TG(18:1(11Z)/16:0/20:3(5Z,8Z,11Z)) (PMID 22342675); TG(18:1(11Z)/16:0/22:1(13Z)) (PMID 22342675); TG(18:1(11Z)/16:0/24:1(15Z)) (PMID 22342675); TG(18:1(11Z)/16:0/18:3(6Z,9Z,12Z)) (PMID 22342675); TG(18:1(11Z)/16:0/20:2n6) (PMID 22342675); TG(18:1(11Z)/16:0/20:3n6) (PMID 22342675); TG(18:1(11Z)/16:0/22:2(13Z,16Z)) (PMID 22342675); TG(18:1(11Z)/16:0/22:4(7Z,10Z,13Z,16Z)) (PMID 22342675); TG(18:1(11Z)/16:0/22:5(4Z,7Z,10Z,13Z,16Z)) (PMID 22342675); TG(18:1(11Z)/16:0/18:4(6Z,9Z,12Z,15Z)) (PMID 22342675); TG(18:1(11Z)/16:0/20:4(8Z,11Z,14Z,17Z)) (PMID 22342675); TG(18:1(11Z)/16:0/20:5(5Z,8Z,11Z,14Z,17Z)) (PMID 22342675); TG(18:1(11Z)/16:0/22:5(7Z,10Z,13Z,16Z,19Z)) (PMID 22342675); TG(18:1(11Z)/16:0/22:6(4Z,7Z,10Z,13Z,16Z,19Z)) (PMID 22342675); TG(18:1(11Z)/16:0/O-18:0) (PMID 22342675); TG(18:1(11Z)/18:0/20:1(11Z)) (PMID 22342675); TG(18:1(11Z)/18:0/20:3(5Z,8Z,11Z)) (PMID 22342675); TG(18:1(11Z)/18:0/22:1(13Z)) (PMID 22342675); TG(18:1(11Z)/18:0/24:1(15Z)) (PMID 22342675); TG(18:1(11Z)/18:0/18:3(6Z,9Z,12Z)) (PMID 22342675); TG(18:1(11Z)/18:0/20:2n6) (PMID 22342675); TG(18:1(11Z)/18:0/20:3n6) (PMID 22342675); TG(18:1(11Z)/18:0/20:4(5Z,8Z,11Z,14Z)) (PMID 22342675); TG(18:1(11Z)/18:0/22:2(13Z,16Z)) (PMID 22342675); TG(18:1(11Z)/18:0/22:4(7Z,10Z,13Z,16Z)) (PMID 22342675); TG(18:1(11Z)/18:0/22:5(4Z,7Z,10Z,13Z,16Z)) (PMID 22342675); TG(18:1(11Z)/18:0/18:3(9Z,12Z,15Z)) (PMID 22342675); TG(18:1(11Z)/18:0/18:4(6Z,9Z,12Z,15Z)) (PMID 22342675); TG(18:1(11Z)/18:0/20:4(8Z,11Z,14Z,17Z)) (PMID 22342675); TG(18:1(11Z)/18:0/20:5(5Z,8Z,11Z,14Z,17Z)) (PMID 22342675); TG(18:1(11Z)/18:0/22:5(7Z,10Z,13Z,16Z,19Z)) (PMID 22342675); TG(18:1(11Z)/18:0/22:6(4Z,7Z,10Z,13Z,16Z,19Z)) (PMID 22342675); TG(18:1(11Z)/18:0/O-18:0) (PMID 22342675); TG(18:1(11Z)/20:0/18:1(11Z)) (PMID 22342675); TG(18:1(11Z)/20:0/18:1(9Z)) (PMID 22342675); TG(18:1(11Z)/20:0/20:1(11Z)) (PMID 22342675); TG(18:1(11Z)/20:0/20:3(5Z,8Z,11Z)) (PMID 22342675); TG(18:1(11Z)/20:0/22:1(13Z)) (PMID 22342675); TG(18:1(11Z)/20:0/24:1(15Z)) (PMID 22342675); TG(18:1(11Z)/20:0/18:2(9Z,12Z)) (PMID 22342675); TG(18:1(11Z)/20:0/18:3(6Z,9Z,12Z)) (PMID 22342675); TG(18:1(11Z)/20:0/20:2n6) (PMID 22342675); TG(18:1(11Z)/20:0/20:3n6) (PMID 22342675); TG(18:1(11Z)/20:0/20:4(5Z,8Z,11Z,14Z)) (PMID 22342675); TG(18:1(11Z)/20:0/22:2(13Z,16Z)) (PMID 22342675); TG(18:1(11Z)/20:0/22:4(7Z,10Z,13Z,16Z)) (PMID 22342675); TG(18:1(11Z)/20:0/22:5(4Z,7Z,10Z,13Z,16Z)) (PMID 22342675); TG(18:1(11Z)/20:0/18:3(9Z,12Z,15Z)) (PMID 22342675); TG(18:1(11Z)/20:0/18:4(6Z,9Z,12Z,15Z)) (PMID 22342675); TG(18:1(11Z)/20:0/20:4(8Z,11Z,14Z,17Z)) (PMID 22342675); TG(18:1(11Z)/20:0/20:5(5Z,8Z,11Z,14Z,17Z)) (PMID 22342675); TG(18:1(11Z)/20:0/22:5(7Z,10Z,13Z,16Z,19Z)) (PMID 22342675); TG(18:1(11Z)/20:0/22:6(4Z,7Z,10Z,13Z,16Z,19Z)) (PMID 22342675); TG(18:1(11Z)/20:0/O-18:0) (PMID 22342675); TG(18:1(11Z)/22:0/18:1(11Z)) (PMID 22342675); TG(18:1(11Z)/22:0/18:1(9Z)) (PMID 22342675); TG(18:1(11Z)/22:0/20:1(11Z)) (PMID 22342675); TG(18:1(11Z)/22:0/20:3(5Z,8Z,11Z)) (PMID 22342675); TG(18:1(11Z)/22:0/22:1(13Z)) (PMID 22342675); TG(18:1(11Z)/22:0/24:1(15Z)) (PMID 22342675); TG(18:1(11Z)/22:0/18:2(9Z,12Z)) (PMID 22342675); TG(18:1(11Z)/22:0/18:3(6Z,9Z,12Z)) (PMID 22342675); TG(18:1(11Z)/22:0/20:2n6) (PMID 22342675); TG(18:1(11Z)/22:0/20:3n6) (PMID 22342675); TG(18:1(11Z)/22:0/20:4(5Z,8Z,11Z,14Z)) (PMID 22342675); TG(18:1(11Z)/22:0/22:2(13Z,16Z)) (PMID 22342675); TG(18:1(11Z)/22:0/22:4(7Z,10Z,13Z,16Z)) (PMID 22342675); TG(18:1(11Z)/22:0/22:5(4Z,7Z,10Z,13Z,16Z)) (PMID 22342675); TG(18:1(11Z)/22:0/18:3(9Z,12Z,15Z)) (PMID 22342675); TG(18:1(11Z)/22:0/18:4(6Z,9Z,12Z,15Z)) (PMID 22342675); TG(18:1(11Z)/22:0/20:4(8Z,11Z,14Z,17Z)) (PMID 22342675); TG(18:1(11Z)/22:0/20:5(5Z,8Z,11Z,14Z,17Z)) (PMID 22342675); TG(18:1(11Z)/22:0/22:5(7Z,10Z,13Z,16Z,19Z)) (PMID 22342675); TG(18:1(11Z)/22:0/22:6(4Z,7Z,10Z,13Z,16Z,19Z)) (PMID 22342675); TG(18:1(11Z)/22:0/O-18:0) (PMID 22342675); TG(18:1(11Z)/24:0/18:1(11Z)) (PMID 22342675); TG(18:1(11Z)/24:0/18:1(9Z)) (PMID 22342675); TG(18:1(11Z)/24:0/20:1(11Z)) (PMID 22342675); TG(18:1(11Z)/24:0/20:3(5Z,8Z,11Z)) (PMID 22342675); TG(18:1(11Z)/24:0/22:1(13Z)) (PMID 22342675); TG(18:1(11Z)/24:0/24:1(15Z)) (PMID 22342675); TG(18:1(11Z)/24:0/18:2(9Z,12Z)) (PMID 22342675); TG(18:1(11Z)/24:0/18:3(6Z,9Z,12Z)) (PMID 22342675); TG(18:1(11Z)/24:0/20:2n6) (PMID 22342675); TG(18:1(11Z)/24:0/20:3n6) (PMID 22342675); TG(18:1(11Z)/24:0/20:4(5Z,8Z,11Z,14Z)) (PMID 22342675); TG(18:1(11Z)/24:0/22:2(13Z,16Z)) (PMID 22342675); TG(18:1(11Z)/24:0/22:4(7Z,10Z,13Z,16Z)) (PMID 22342675); TG(18:1(11Z)/24:0/22:5(4Z,7Z,10Z,13Z,16Z)) (PMID 22342675); TG(18:1(11Z)/24:0/18:3(9Z,12Z,15Z)) (PMID 22342675); TG(18:1(11Z)/24:0/18:4(6Z,9Z,12Z,15Z)) (PMID 22342675); TG(18:1(11Z)/24:0/20:4(8Z,11Z,14Z,17Z)) (PMID 22342675); TG(18:1(11Z)/24:0/20:5(5Z,8Z,11Z,14Z,17Z)) (PMID 22342675); TG(18:1(11Z)/24:0/22:5(7Z,10Z,13Z,16Z,19Z)) (PMID 22342675); TG(18:1(11Z)/24:0/22:6(4Z,7Z,10Z,13Z,16Z,19Z)) (PMID 22342675); TG(18:1(11Z)/24:0/O-18:0) (PMID 22342675); TG(18:1(11Z)/14:1(9Z)/18:1(11Z)) (PMID 22342675); TG(18:1(11Z)/14:1(9Z)/18:1(9Z)) (PMID 22342675); TG(18:1(11Z)/14:1(9Z)/20:1(11Z)) (PMID 22342675); TG(18:1(11Z)/14:1(9Z)/20:3(5Z,8Z,11Z)) (PMID 22342675); TG(18:1(11Z)/14:1(9Z)/22:1(13Z)) (PMID 22342675); TG(18:1(11Z)/14:1(9Z)/24:1(15Z)) (PMID 22342675); TG(18:1(11Z)/14:1(9Z)/18:2(9Z,12Z)) (PMID 22342675); TG(18:1(11Z)/14:1(9Z)/18:3(6Z,9Z,12Z)) (PMID 22342675); TG(18:1(11Z)/14:1(9Z)/20:2n6) (PMID 22342675); TG(18:1(11Z)/14:1(9Z)/20:3n6) (PMID 22342675); TG(18:1(11Z)/14:1(9Z)/20:4(5Z,8Z,11Z,14Z)) (PMID 22342675); TG(18:1(11Z)/14:1(9Z)/22:2(13Z,16Z)) (PMID 22342675); TG(18:1(11Z)/14:1(9Z)/22:4(7Z,10Z,13Z,16Z)) (PMID 22342675); TG(18:1(11Z)/14:1(9Z)/22:5(4Z,7Z,10Z,13Z,16Z)) (PMID 22342675); TG(18:1(11Z)/14:1(9Z)/18:3(9Z,12Z,15Z)) (PMID 22342675); TG(18:1(11Z)/14:1(9Z)/18:4(6Z,9Z,12Z,15Z)) (PMID 22342675); TG(18:1(11Z)/14:1(9Z)/20:4(8Z,11Z,14Z,17Z)) (PMID 22342675); TG(18:1(11Z)/14:1(9Z)/20:5(5Z,8Z,11Z,14Z,17Z)) (PMID 22342675); TG(18:1(11Z)/14:1(9Z)/22:5(7Z,10Z,13Z,16Z,19Z)) (PMID 22342675); TG(18:1(11Z)/14:1(9Z)/22:6(4Z,7Z,10Z,13Z,16Z,19Z)) (PMID 22342675); TG(18:1(11Z)/14:1(9Z)/O-18:0) (PMID 22342675); TG(18:1(11Z)/16:1(9Z)/20:1(11Z)) (PMID 22342675); TG(18:1(11Z)/16:1(9Z)/20:3(5Z,8Z,11Z)) (PMID 22342675); TG(18:1(11Z)/16:1(9Z)/22:1(13Z)) (PMID 22342675); TG(18:1(11Z)/16:1(9Z)/24:1(15Z)) (PMID 22342675); TG(18:1(11Z)/16:1(9Z)/18:3(6Z,9Z,12Z)) (PMID 22342675); TG(18:1(11Z)/16:1(9Z)/20:2n6) (PMID 22342675); TG(18:1(11Z)/16:1(9Z)/20:3n6) (PMID 22342675); TG(18:1(11Z)/16:1(9Z)/20:4(5Z,8Z,11Z,14Z)) (PMID 22342675); TG(18:1(11Z)/16:1(9Z)/22:2(13Z,16Z)) (PMID 22342675); TG(18:1(11Z)/16:1(9Z)/22:4(7Z,10Z,13Z,16Z)) (PMID 22342675); TG(18:1(11Z)/16:1(9Z)/22:5(4Z,7Z,10Z,13Z,16Z)) (PMID 22342675); TG(18:1(11Z)/16:1(9Z)/18:3(9Z,12Z,15Z)) (PMID 22342675); TG(18:1(11Z)/16:1(9Z)/18:4(6Z,9Z,12Z,15Z)) (PMID 22342675); TG(18:1(11Z)/16:1(9Z)/20:4(8Z,11Z,14Z,17Z)) (PMID 22342675); TG(18:1(11Z)/16:1(9Z)/20:5(5Z,8Z,11Z,14Z,17Z)) (PMID 22342675); TG(18:1(11Z)/16:1(9Z)/22:5(7Z,10Z,13Z,16Z,19Z)) (PMID 22342675); TG(18:1(11Z)/16:1(9Z)/22:6(4Z,7Z,10Z,13Z,16Z,19Z)) (PMID 22342675); TG(18:1(11Z)/16:1(9Z)/O-18:0) (PMID 22342675); TG(18:1(11Z)/18:1(11Z)/18:1(11Z)) (PMID 22342675); TG(18:1(11Z)/18:1(11Z)/18:1(9Z)) (PMID 22342675); TG(18:1(11Z)/18:1(11Z)/20:1(11Z)) (PMID 22342675); TG(18:1(11Z)/18:1(11Z)/20:3(5Z,8Z,11Z)) (PMID 22342675); TG(18:1(11Z)/18:1(11Z)/22:1(13Z)) (PMID 22342675); TG(18:1(11Z)/18:1(11Z)/24:1(15Z)) (PMID 22342675); TG(18:1(11Z)/18:1(11Z)/18:2(9Z,12Z)) (PMID 22342675); TG(18:1(11Z)/18:1(11Z)/18:3(6Z,9Z,12Z)) (PMID 22342675); TG(18:1(11Z)/18:1(11Z)/20:2n6) (PMID 22342675); TG(18:1(11Z)/18:1(11Z)/20:3n6) (PMID 22342675); TG(18:1(11Z)/18:1(11Z)/20:4(5Z,8Z,11Z,14Z)) (PMID 22342675); TG(18:1(11Z)/18:1(11Z)/22:2(13Z,16Z)) (PMID 22342675); TG(18:1(11Z)/18:1(11Z)/22:4(7Z,10Z,13Z,16Z)) (PMID 22342675); TG(18:1(11Z)/18:1(11Z)/22:5(4Z,7Z,10Z,13Z,16Z)) (PMID 22342675); TG(18:1(11Z)/18:1(11Z)/18:3(9Z,12Z,15Z)) (PMID 22342675); TG(18:1(11Z)/18:1(11Z)/18:4(6Z,9Z,12Z,15Z)) (PMID 22342675); TG(18:1(11Z)/18:1(11Z)/20:4(8Z,11Z,14Z,17Z)) (PMID 22342675); TG(18:1(11Z)/18:1(11Z)/20:5(5Z,8Z,11Z,14Z,17Z)) (PMID 22342675); TG(18:1(11Z)/18:1(11Z)/22:5(7Z,10Z,13Z,16Z,19Z)) (PMID 22342675); TG(18:1(11Z)/18:1(11Z)/22:6(4Z,7Z,10Z,13Z,16Z,19Z)) (PMID 22342675); TG(18:1(11Z)/18:1(11Z)/O-18:0) (PMID 22342675); TG(18:1(11Z)/18:1(9Z)/18:1(11Z)) (PMID 22342675); TG(18:1(11Z)/18:1(9Z)/18:1(9Z)) (PMID 22342675); TG(18:1(11Z)/18:1(9Z)/20:1(11Z)) (PMID 22342675); TG(18:1(11Z)/18:1(9Z)/20:3(5Z,8Z,11Z)) (PMID 22342675); TG(18:1(11Z)/18:1(9Z)/22:1(13Z)) (PMID 22342675); TG(18:1(11Z)/18:1(9Z)/24:1(15Z)) (PMID 22342675); TG(18:1(11Z)/18:1(9Z)/18:2(9Z,12Z)) (PMID 22342675); TG(18:1(11Z)/18:1(9Z)/18:3(6Z,9Z,12Z)) (PMID 22342675); TG(18:1(11Z)/18:1(9Z)/20:2n6) (PMID 22342675); TG(18:1(11Z)/18:1(9Z)/20:3n6) (PMID 22342675); TG(18:1(11Z)/18:1(9Z)/20:4(5Z,8Z,11Z,14Z)) (PMID 22342675); TG(18:1(11Z)/18:1(9Z)/22:2(13Z,16Z)) (PMID 22342675); TG(18:1(11Z)/18:1(9Z)/22:4(7Z,10Z,13Z,16Z)) (PMID 22342675); TG(18:1(11Z)/18:1(9Z)/22:5(4Z,7Z,10Z,13Z,16Z)) (PMID 22342675); TG(18:1(11Z)/18:1(9Z)/18:3(9Z,12Z,15Z)) (PMID 22342675); TG(18:1(11Z)/18:1(9Z)/18:4(6Z,9Z,12Z,15Z)) (PMID 22342675); TG(18:1(11Z)/18:1(9Z)/20:4(8Z,11Z,14Z,17Z)) (PMID 22342675); TG(18:1(11Z)/18:1(9Z)/20:5(5Z,8Z,11Z,14Z,17Z)) (PMID 22342675); TG(18:1(11Z)/18:1(9Z)/22:5(7Z,10Z,13Z,16Z,19Z)) (PMID 22342675); TG(18:1(11Z)/18:1(9Z)/22:6(4Z,7Z,10Z,13Z,16Z,19Z)) (PMID 22342675); TG(18:1(11Z)/18:1(9Z)/O-18:0) (PMID 22342675); TG(18:1(11Z)/20:1(11Z)/18:1(11Z)) (PMID 22342675); TG(18:1(11Z)/20:1(11Z)/18:1(9Z)) (PMID 22342675); TG(18:1(11Z)/20:1(11Z)/20:1(11Z)) (PMID 22342675); TG(18:1(11Z)/20:1(11Z)/20:3(5Z,8Z,11Z)) (PMID 22342675); TG(18:1(11Z)/20:1(11Z)/22:1(13Z)) (PMID 22342675); TG(18:1(11Z)/20:1(11Z)/24:1(15Z)) (PMID 22342675); TG(18:1(11Z)/20:1(11Z)/18:2(9Z,12Z)) (PMID 22342675); TG(18:1(11Z)/20:1(11Z)/18:3(6Z,9Z,12Z)) (PMID 22342675); TG(18:1(11Z)/20:1(11Z)/20:2n6) (PMID 22342675); TG(18:1(11Z)/20:1(11Z)/20:3n6) (PMID 22342675); TG(18:1(11Z)/20:1(11Z)/20:4(5Z,8Z,11Z,14Z)) (PMID 22342675); TG(18:1(11Z)/20:1(11Z)/22:2(13Z,16Z)) (PMID 22342675); TG(18:1(11Z)/20:1(11Z)/22:4(7Z,10Z,13Z,16Z)) (PMID 22342675); TG(18:1(11Z)/20:1(11Z)/22:5(4Z,7Z,10Z,13Z,16Z)) (PMID 22342675); TG(18:1(11Z)/20:1(11Z)/18:3(9Z,12Z,15Z)) (PMID 22342675); TG(18:1(11Z)/20:1(11Z)/18:4(6Z,9Z,12Z,15Z)) (PMID 22342675); TG(18:1(11Z)/20:1(11Z)/20:4(8Z,11Z,14Z,17Z)) (PMID 22342675); TG(18:1(11Z)/20:1(11Z)/20:5(5Z,8Z,11Z,14Z,17Z)) (PMID 22342675); TG(18:1(11Z)/20:1(11Z)/22:5(7Z,10Z,13Z,16Z,19Z)) (PMID 22342675); TG(18:1(11Z)/20:1(11Z)/22:6(4Z,7Z,10Z,13Z,16Z,19Z)) (PMID 22342675); TG(18:1(11Z)/20:1(11Z)/O-18:0) (PMID 22342675); TG(18:1(11Z)/20:3(5Z,8Z,11Z)/18:1(11Z)) (PMID 22342675); TG(18:1(11Z)/20:3(5Z,8Z,11Z)/18:1(9Z)) (PMID 22342675); TG(18:1(11Z)/20:3(5Z,8Z,11Z)/20:1(11Z)) (PMID 22342675); TG(18:1(11Z)/20:3(5Z,8Z,11Z)/20:3(5Z,8Z,11Z)) (PMID 22342675); TG(18:1(11Z)/20:3(5Z,8Z,11Z)/22:1(13Z)) (PMID 22342675); TG(18:1(11Z)/20:3(5Z,8Z,11Z)/24:1(15Z)) (PMID 22342675); TG(18:1(11Z)/20:3(5Z,8Z,11Z)/18:2(9Z,12Z)) (PMID 22342675); TG(18:1(11Z)/20:3(5Z,8Z,11Z)/18:3(6Z,9Z,12Z)) (PMID 22342675); TG(18:1(11Z)/20:3(5Z,8Z,11Z)/20:2n6) (PMID 22342675); TG(18:1(11Z)/20:3(5Z,8Z,11Z)/20:3n6) (PMID 22342675); TG(18:1(11Z)/20:3(5Z,8Z,11Z)/20:4(5Z,8Z,11Z,14Z)) (PMID 22342675); TG(18:1(11Z)/20:3(5Z,8Z,11Z)/22:2(13Z,16Z)) (PMID 22342675); TG(18:1(11Z)/20:3(5Z,8Z,11Z)/22:4(7Z,10Z,13Z,16Z)) (PMID 22342675); TG(18:1(11Z)/20:3(5Z,8Z,11Z)/22:5(4Z,7Z,10Z,13Z,16Z)) (PMID 22342675); TG(18:1(11Z)/20:3(5Z,8Z,11Z)/18:3(9Z,12Z,15Z)) (PMID 22342675); TG(18:1(11Z)/20:3(5Z,8Z,11Z)/18:4(6Z,9Z,12Z,15Z)) (PMID 22342675); TG(18:1(11Z)/20:3(5Z,8Z,11Z)/20:4(8Z,11Z,14Z,17Z)) (PMID 22342675); TG(18:1(11Z)/20:3(5Z,8Z,11Z)/20:5(5Z,8Z,11Z,14Z,17Z)) (PMID 22342675); TG(18:1(11Z)/20:3(5Z,8Z,11Z)/22:5(7Z,10Z,13Z,16Z,19Z)) (PMID 22342675); TG(18:1(11Z)/20:3(5Z,8Z,11Z)/22:6(4Z,7Z,10Z,13Z,16Z,19Z)) (PMID 22342675); TG(18:1(11Z)/20:3(5Z,8Z,11Z)/O-18:0) (PMID 22342675); TG(18:1(11Z)/22:1(13Z)/18:1(11Z)) (PMID 22342675); TG(18:1(11Z)/22:1(13Z)/18:1(9Z)) (PMID 22342675); TG(18:1(11Z)/22:1(13Z)/20:1(11Z)) (PMID 22342675); TG(18:1(11Z)/22:1(13Z)/20:3(5Z,8Z,11Z)) (PMID 22342675); TG(18:1(11Z)/22:1(13Z)/22:1(13Z)) (PMID 22342675); TG(18:1(11Z)/22:1(13Z)/24:1(15Z)) (PMID 22342675); TG(18:1(11Z)/22:1(13Z)/18:2(9Z,12Z)) (PMID 22342675); TG(18:1(11Z)/22:1(13Z)/18:3(6Z,9Z,12Z)) (PMID 22342675); TG(18:1(11Z)/22:1(13Z)/20:2n6) (PMID 22342675); TG(18:1(11Z)/22:1(13Z)/20:3n6) (PMID 22342675); TG(18:1(11Z)/22:1(13Z)/20:4(5Z,8Z,11Z,14Z)) (PMID 22342675); TG(18:1(11Z)/22:1(13Z)/22:2(13Z,16Z)) (PMID 22342675); TG(18:1(11Z)/22:1(13Z)/22:4(7Z,10Z,13Z,16Z)) (PMID 22342675); TG(18:1(11Z)/22:1(13Z)/22:5(4Z,7Z,10Z,13Z,16Z)) (PMID 22342675); TG(18:1(11Z)/22:1(13Z)/18:3(9Z,12Z,15Z)) (PMID 22342675); TG(18:1(11Z)/22:1(13Z)/18:4(6Z,9Z,12Z,15Z)) (PMID 22342675); TG(18:1(11Z)/22:1(13Z)/20:4(8Z,11Z,14Z,17Z)) (PMID 22342675); TG(18:1(11Z)/22:1(13Z)/20:5(5Z,8Z,11Z,14Z,17Z)) (PMID 22342675); TG(18:1(11Z)/22:1(13Z)/22:5(7Z,10Z,13Z,16Z,19Z)) (PMID 22342675); TG(18:1(11Z)/22:1(13Z)/22:6(4Z,7Z,10Z,13Z,16Z,19Z)) (PMID 22342675); TG(18:1(11Z)/22:1(13Z)/O-18:0) (PMID 22342675); TG(18:1(11Z)/24:1(15Z)/18:1(11Z)) (PMID 22342675); TG(18:1(11Z)/24:1(15Z)/18:1(9Z)) (PMID 22342675); TG(18:1(11Z)/24:1(15Z)/20:1(11Z)) (PMID 22342675); TG(18:1(11Z)/24:1(15Z)/20:3(5Z,8Z,11Z)) (PMID 22342675); TG(18:1(11Z)/24:1(15Z)/22:1(13Z)) (PMID 22342675); TG(18:1(11Z)/24:1(15Z)/24:1(15Z)) (PMID 22342675); TG(18:1(11Z)/24:1(15Z)/18:2(9Z,12Z)) (PMID 22342675); TG(18:1(11Z)/24:1(15Z)/18:3(6Z,9Z,12Z)) (PMID 22342675); TG(18:1(11Z)/24:1(15Z)/20:2n6) (PMID 22342675); TG(18:1(11Z)/24:1(15Z)/20:3n6) (PMID 22342675); TG(18:1(11Z)/24:1(15Z)/20:4(5Z,8Z,11Z,14Z)) (PMID 22342675); TG(18:1(11Z)/24:1(15Z)/22:2(13Z,16Z)) (PMID 22342675); TG(18:1(11Z)/24:1(15Z)/22:4(7Z,10Z,13Z,16Z)) (PMID 22342675); TG(18:1(11Z)/24:1(15Z)/22:5(4Z,7Z,10Z,13Z,16Z)) (PMID 22342675); TG(18:1(11Z)/24:1(15Z)/18:3(9Z,12Z,15Z)) (PMID 22342675); TG(18:1(11Z)/24:1(15Z)/18:4(6Z,9Z,12Z,15Z)) (PMID 22342675); TG(18:1(11Z)/24:1(15Z)/20:4(8Z,11Z,14Z,17Z)) (PMID 22342675); TG(18:1(11Z)/24:1(15Z)/20:5(5Z,8Z,11Z,14Z,17Z)) (PMID 22342675); TG(18:1(11Z)/24:1(15Z)/22:5(7Z,10Z,13Z,16Z,19Z)) (PMID 22342675); TG(18:1(11Z)/24:1(15Z)/22:6(4Z,7Z,10Z,13Z,16Z,19Z)) (PMID 22342675); TG(18:1(11Z)/24:1(15Z)/O-18:0) (PMID 22342675); TG(18:1(11Z)/18:2(9Z,12Z)/18:1(11Z)) (PMID 22342675); TG(18:1(11Z)/18:2(9Z,12Z)/18:1(9Z)) (PMID 22342675); TG(18:1(11Z)/18:2(9Z,12Z)/20:1(11Z)) (PMID 22342675)

Protein: Apolipoprotein B-100 (gene APOB, UniProt P04114, HMDBP02081, locus 2p24-p23); also called Apo B-100, Apo B-48, Apolipoprotein B-48 (part 17 of 36)